Carbon fixation in photosynthetic organisms in Shigella flexneri 2002017
Subsystem of Shigella_0 (cgj-tang/MAMBO_MCMC_run), a genome-scale metabolic model of Shigella flexneri 2002017. It holds 4 reactions and 6 genes.
The model file names no subsystems; reactions are grouped by the subsystem or pathway that their identifiers have in BiGG, VMH, KEGG or MetaCyc, so a group may be only a fragment of its pathway.

- ATP + D-Ribulose5-phosphate <-> ADP + H+ + D-Ribulose 1,5-bisphosphate in the cytosol_0. ATP:D-ribulose-5-phosphate 1-phosphotransferase (EC 2.7.1.19), encoded by fig|591020.3.peg.5177.
- Sedoheptulose 1,7-bisphosphate <-> Glycerone-phosphate + D-Erythrose4-phosphate in the cytosol_0. Sedoheptulose 1,7-bisphosphate D-glyceraldehyde-3-phosphate-lyase (EC 4.1.2.-, 4.1.2.13), encoded by (fig|591020.3.peg.3448) or (fig|591020.3.peg.2584).
- D-fructose-6-phosphate + Glyceraldehyde3-phosphate <-> D-Xylulose5-phosphate + D-Erythrose4-phosphate in the cytosol_0. D Fructose 6 phosphate D glyceraldehyde 3 phosphate glycolaldehyde transferase (EC 2.2.1.1), encoded by (fig|591020.3.peg.3465) or (fig|591020.3.peg.2994).
- H2O + Sedoheptulose 1,7-bisphosphate -> Phosphate + Sedoheptulose7-phosphate in the cytosol_0. Sedoheptulose 1,7-bisphosphate 1-phosphohydrolase (EC 3.1.3.11, 3.1.3.37), encoded by fig|591020.3.peg.2515.

Genes: fig|591020.3.peg.5177, fig|591020.3.peg.3448, fig|591020.3.peg.2584, fig|591020.3.peg.2515, fig|591020.3.peg.3465, fig|591020.3.peg.2994